Arginine and proline metabolism in an organism or community that the file does not name
Subsystem of MYb174 (Mvgnu/glyclact), a genome-scale metabolic model of an organism or community that the file does not name. It holds 42 reactions and 47 genes.
The model file names no subsystems; reactions are grouped by the subsystem or pathway that their identifiers have in BiGG, VMH, KEGG or MetaCyc, so a group may be only a fragment of its pathway.

1. Acetylornithine deacetylase, EC 3.5.1.14, 3.5.1.16
   N2-Acetyl-L-ornithine + H2O => Acetate + Ornithine  (cytosol)
   Genes: ELFHFFJB_01720 or ELFHFFJB_01859 or ELFHFFJB_04070
   Rhea 15941, 15942; KEGG R00669; MetaNetX MNXR95377

2. Ornithine carbamoyltransferase, EC 2.1.3.3
   Carbamoyl phosphate + Ornithine <=> L-Citrulline + H+ + Phosphate  (cytosol)
   Genes: ELFHFFJB_01419
   Rhea 19513, 19514; KEGG R01398; MetaNetX MNXR102137

3. Argininosuccinate synthase, EC 6.3.4.5
   L-Aspartate + ATP + L-Citrulline => AMP + N(omega)-(L-Arginino)succinate + H+ + Diphosphate  (cytosol)
   Genes: ELFHFFJB_02228 or ELFHFFJB_04073
   Rhea 10932, 10933; KEGG R01954; MetaNetX MNXR138060

4. Argininosuccinate lyase, EC 4.3.2.1
   N(omega)-(L-Arginino)succinate <=> L-Arginine + Fumarate  (cytosol)
   Genes: ELFHFFJB_02228 or ELFHFFJB_04073
   Rhea 24020, 24021; KEGG R01086; MetaNetX MNXR138059

5. Arginine decarboxylase, EC 4.1.1.19
   L-Arginine + H+ => Agmatine + CO2  (cytosol)
   Genes: ELFHFFJB_02334 or ELFHFFJB_02460
   Rhea 17641, 17642; KEGG R00566; MetaNetX MNXR95940

6. Agmatinase, EC 3.5.3.11
   Agmatine + H2O => Putrescine + Urea  (cytosol)
   Genes: ELFHFFJB_02461
   Rhea 13929, 13930; KEGG R01157; MetaNetX MNXR95554

7. Putrescine Transaminase, EC 2.6.1.29, 2.6.1.82
   2-Oxoglutarate + Putrescine => 4-Aminobutanal + L-Glutamate  (cytosol)
   Genes: ELFHFFJB_02320
   Rhea 23816, 23817; KEGG R01155; MetaNetX MNXR103337

8. Aminobutyraldehyde dehydrogenase, EC 1.2.1.-, 1.2.1.19, 1.2.1.3
   4-Aminobutanal + H2O + NAD+ => 4-Aminobutanoate + 2 H+ + NADH  (cytosol)
   Genes: ELFHFFJB_01754 or ELFHFFJB_02432
   Rhea 19105, 19106; KEGG R02549; MetaNetX MNXR95191

9. 4-aminobutyrate transaminase, EC 2.6.1.19
   4-Aminobutanoate + 2-Oxoglutarate => L-Glutamate + Succinic semialdehyde  (cytosol)
   Genes: ELFHFFJB_03064
   Rhea 23352, 23353; KEGG R01648; MetaNetX MNXR95186

10. N-acetylglutamate synthase, EC 2.3.1.1
   Acetyl-CoA + L-Glutamate => N-Acetyl-L-glutamate + CoA + H+  (cytosol)
   Genes: ELFHFFJB_02564 or ELFHFFJB_04018
   Rhea 24292, 24293; KEGG R00259; MetaNetX MNXR95259

11. Acetylglutamate kinase, EC 2.7.2.8
   N-Acetyl-L-glutamate + ATP => N-Acetyl-L-glutamyl 5-phosphate + ADP  (cytosol)
   Genes: ELFHFFJB_04072
   Rhea 14629, 14630; KEGG R02649; MetaNetX MNXR95256

12. N-acetyl-g-glutamyl-phosphate reductase, EC 1.2.1.38
   N-Acetyl-L-glutamate 5-semialdehyde + NADP+ + Phosphate <=> N-Acetyl-L-glutamyl 5-phosphate + H+ + NADPH  (cytosol)
   Genes: ELFHFFJB_04071
   Rhea 21588, 21589; KEGG R03443; MetaNetX MNXR95530

13. Acetylornithine transaminase, EC 2.6.1.11
   N2-Acetyl-L-ornithine + 2-Oxoglutarate <=> N-Acetyl-L-glutamate 5-semialdehyde + L-Glutamate  (cytosol)
   Genes: ELFHFFJB_01942 or ELFHFFJB_03915
   Rhea 18049, 18050; KEGG R02283; MetaNetX MNXR95388

14. N-acetylornithine deacetylase
   N-Acetyl-L-glutamate 5-semialdehyde + H2O => Acetate + L-Glutamate 5-semialdehyde  (cytosol)
   Genes: ELFHFFJB_04070
   Rhea 30503, 30504; MetaNetX MNXR101860

15. L-glutamate 5-semialdehyde dehydratase (spontaneous)
   L-Glutamate 5-semialdehyde => 1-Pyrroline-5-carboxylate + H2O + H+  (cytosol)
   Rhea 28234, 28235; KEGG R03314; MetaNetX MNXR99897

16. 1-pyrroline-5-carboxylate dehydrogenase, EC 1.2.1.88, 1.5.1.12
   1-Pyrroline-5-carboxylate + 2 H2O + NAD+ => L-Glutamate + H+ + NADH  (cytosol)
   Genes: ELFHFFJB_04404 or ELFHFFJB_04467
   Rhea 16417, 16418; KEGG R00707; MetaNetX MNXR102301

17. Glutamate 5-kinase, EC 2.7.2.11
   ATP + L-Glutamate => ADP + L-Glutamate 5-phosphate  (cytosol)
   Genes: ELFHFFJB_03414
   Rhea 14877, 14878; KEGG R00239; MetaNetX MNXR100277

18. Glutamate-5-semialdehyde dehydrogenase, EC 1.2.1.41
   L-Glutamate 5-phosphate + H+ + NADPH => L-Glutamate 5-semialdehyde + NADP+ + Phosphate  (cytosol)
   Genes: ELFHFFJB_03415
   Rhea 19541, 19542; KEGG R03313; MetaNetX MNXR99896

19. 2-keto-4-methylthiobutyrate transamination, EC 2.6.1.5, 2.6.1.57
   2-keto-4-methylthiobutyrate + L-Glutamate => 2-Oxoglutarate + L-Methionine  (cytosol)
   Genes: ELFHFFJB_01605
   Rhea 25796, 25797; KEGG R07396; MetaNetX MNXR95923

20. Succinylornithine transaminase, EC 2.6.1.81
   2-Oxoglutarate + N2-Succinyl-L-ornithine => L-Glutamate + N2-Succinyl-L-glutamate 5-semialdehyde  (cytosol)
   Genes: ELFHFFJB_01942 or ELFHFFJB_03915
   Rhea 16953, 16954; KEGG R04217; MetaNetX MNXR104477

21. Succinylglutamic semialdehyde dehydrogenase, EC 1.2.1.71
   H2O + NAD+ + N2-Succinyl-L-glutamate 5-semialdehyde => 2 H+ + NADH + N2-Succinyl-L-glutamate  (cytosol)
   Genes: ELFHFFJB_01940
   Rhea 10812, 10813; KEGG R05049; MetaNetX MNXR104368

22. Succinylglutamate desuccinylase, EC 3.5.1.96
   H2O + N2-Succinyl-L-glutamate => L-Glutamate + Succinate  (cytosol)
   Genes: ELFHFFJB_01938
   Rhea 15169, 15170; KEGG R00411; MetaNetX MNXR104362

23. Pyrroline-5-carboxylate reductase, EC 1.5.1.2
   1-Pyrroline-5-carboxylate + 2 H+ + NADPH => NADP+ + L-Proline  (cytosol)
   Genes: ELFHFFJB_03448
   Rhea 14109, 14110; KEGG R01251; MetaNetX MNXR102302

24. Proline dehydrogenase, EC 1.5.-.-, 1.5.99.8
   FAD + L-Proline => 1-Pyrroline-5-carboxylate + FADH2 + H+  (cytosol)
   Genes: ELFHFFJB_04404 or ELFHFFJB_04467
   Rhea 26124, 26125; KEGG R10507; MetaNetX MNXR103187

25. Proline dehydrogenase (q8)
   L-Proline + Ubiquinone-8 => 1-Pyrroline-5-carboxylate + H+ + Ubiquinol-8  (cytosol)
   Genes: ELFHFFJB_04404

26. Succinate-semialdehyde dehydrogenase (NAD), EC 1.2.1.16, 1.2.1.24
   H2O + NAD+ + Succinic semialdehyde => 2 H+ + NADH + Succinate  (cytosol)
   Genes: ELFHFFJB_01088 or ELFHFFJB_02164
   Rhea 13217, 13218; KEGG R00713; MetaNetX MNXR104540

27. Succinate-semialdehyde dehydrogenase (NADP), EC 1.2.1.16, 1.2.1.79
   H2O + NADP+ + Succinic semialdehyde => 2 H+ + NADPH + Succinate  (cytosol)
   Genes: ELFHFFJB_01088 or ELFHFFJB_02164 or ELFHFFJB_02432
   Rhea 13213, 13214; KEGG R00714; MetaNetX MNXR104541

28. Spermidine synthase, EC 2.5.1.16
   S-Adenosylmethioninamine + Putrescine => 5-Methylthioadenosine + H+ + Spermidine  (cytosol)
   Genes: ELFHFFJB_01199
   Rhea 12721, 12722; KEGG R01920; MetaNetX MNXR95860

29. Methylthioadenosine nucleosidase, EC 3.2.2.16, 3.2.2.9
   5-Methylthioadenosine + H2O => 5-Methylthio-D-ribose + Adenine  (cytosol)
   Genes: ELFHFFJB_01162
   Rhea 13617, 13618; KEGG R01401; MetaNetX MNXR101744

30. 5-methylthioribose kinase, EC 2.7.1.100
   5-Methylthio-D-ribose + ATP => 5-Methylthio-5-deoxy-D-ribose 1-phosphate + ADP + H+  (cytosol)
   Genes: ELFHFFJB_02860
   Rhea 22312, 22313; KEGG R04143; MetaNetX MNXR101760

31. 5-methylthioribose-1-phosphate isomerase, EC 5.3.1.23
   5-Methylthio-5-deoxy-D-ribose 1-phosphate <=> 5-Methylthio-5-deoxy-D-ribulose 1-phosphate  (cytosol)
   Genes: ELFHFFJB_02859
   Rhea 19989, 19990; KEGG R04420; MetaNetX MNXR101759

32. 5-Methylthio-5-deoxy-D-ribulose 1-phosphate dehydratase, EC 4.2.1.109
   5-Methylthio-5-deoxy-D-ribulose 1-phosphate => 2,3-diketo-5-methylthio-1-phosphopentane + H2O  (cytosol)
   Genes: ELFHFFJB_02856 or ELFHFFJB_02857
   Rhea 15549, 15550; KEGG R07392; MetaNetX MNXR125830

33. 2,3-diketo-5-methylthio-1-phosphopentane degradation reaction
   2,3-diketo-5-methylthio-1-phosphopentane + 3 H2O + 2 NAD+ => 2-keto-4-methylthiobutyrate + Formate + 4 H+ + 2 NADH + Phosphate  (cytosol)
   MetaNetX MNXR138248

34. Glutathionylspermidine synthetase, EC 6.3.1.8, 6.3.1.9
   ATP + Reduced glutathione + Spermidine => ADP + Glutathionylspermidine + H+ + Phosphate  (cytosol)
   Genes: ELFHFFJB_02389
   Rhea 21272, 21273; KEGG R01917; MetaNetX MNXR100438

35. Glutathionylspermidine amidase, EC 3.5.1.-, 3.5.1.78
   Glutathionylspermidine + H2O => Reduced glutathione + Spermidine  (cytosol)
   Genes: ELFHFFJB_02389
   Rhea 17173, 17174; KEGG R01918; MetaNetX MNXR100437

36. Arginine succinyltransferase, EC 2.3.1.109
   L-Arginine + Succinyl-CoA => CoA + H+ + N2-Succinyl-L-arginine  (cytosol)
   Genes: ELFHFFJB_01941
   Rhea 15185, 15186; KEGG R00832; MetaNetX MNXR96115

37. Succinylarginine dihydrolase, EC 3.5.3.23
   2 H2O + 2 H+ + N2-Succinyl-L-arginine => CO2 + 2 Ammonium + N2-Succinyl-L-ornithine  (cytosol)
   Genes: ELFHFFJB_01939
   Rhea 19533, 19534; KEGG R04189; MetaNetX MNXR104239

38. Ornithine Decarboxylase, EC 4.1.1.17
   H+ + Ornithine => CO2 + Putrescine  (cytosol)
   Genes: ELFHFFJB_02435
   Rhea 22964, 22965; KEGG R00670; MetaNetX MNXR102209

39. Adenosylmethionine decarboxylase, EC 4.1.1.50
   S-Adenosyl-L-methionine + H+ => S-Adenosylmethioninamine + CO2  (cytosol)
   Genes: ELFHFFJB_01200
   Rhea 15981, 15982; KEGG R00178; MetaNetX MNXR95455

40. Aminopeptidase (pro-gly)
   H2O + L-Prolinylglycine => Glycine + L-Proline  (cytosol)
   Genes: ELFHFFJB_00055 or ELFHFFJB_00107 or ELFHFFJB_01412 or ELFHFFJB_03409 or ELFHFFJB_03776
   Rhea 28799, 28800; MetaNetX MNXR95829

41. Arginine decarboxylase, EC 4.1.1.19
   L-Arginine + H+ => Agmatine + CO2  (periplasm)
   Genes: ELFHFFJB_02460
   Rhea 17641, 17642; KEGG R00566; MetaNetX MNXR95940

42. Carbamoyl-phosphate synthase (glutamine-hydrolysing), EC 6.3.5.5
   2 ATP + L-Glutamine + H2O + Bicarbonate => 2 ADP + Carbamoyl phosphate + L-Glutamate + 2 H+ + Phosphate  (cytosol)
   Genes: ELFHFFJB_01283 or ELFHFFJB_01284 or (ELFHFFJB_01283 and ELFHFFJB_01284)
   Rhea 18633, 18634; KEGG R00575; MetaNetX MNXR96485